A KEGG organism pathway
Organism: Sinorhizobium sp. CCBAU 05631 (Prokaryotes > Bacteria > Alphaproteobacteria > Sinorhizobium)
Genes are placed on KEGG's reference pathway by orthology. The organism may not use every step.

## Reaction sequence 1
1. IMP => Xanthosine 5'-phosphate. IMP + NAD+ + H2O <=> Xanthosine 5'-phosphate + NADH + H+ (R01130, EC 1.1.1.205). Catalysed by IMP dehydrogenase: SS05631_c04630.
2. Xanthosine 5'-phosphate => GMP. ATP + Xanthosine 5'-phosphate + Ammonia <=> AMP + Diphosphate + GMP (R01230, EC 6.3.5.2). Catalysed by GMP synthase (glutamine-hydrolysing): SS05631_c35210, SS05631_c40920. Alternatively: ATP + Xanthosine 5'-phosphate + L-Glutamine + H2O <=> AMP + Diphosphate + GMP + L-Glutamate (R01231, EC 6.3.5.2). Catalysed by GMP synthase (glutamine-hydrolysing): SS05631_c35210, SS05631_c40920.
3. GMP <=> GDP. ATP + GMP <=> ADP + GDP (R00332, EC 2.7.4.8). Catalysed by guanylate kinase: SS05631_c08780.
4. GDP <=> GTP. ATP + GDP <=> ADP + GTP (R00330, EC 2.7.4.6). Catalysed by nucleoside-diphosphate kinase: SS05631_c08950.

## Reaction sequence 2
1. UMP <=> UDP. ATP + UMP <=> ADP + UDP (R00158, EC 2.7.4.22). Catalysed by uridylate kinase: SS05631_c12800.
2. UDP <=> UTP. ATP + UDP <=> ADP + UTP (R00156, EC 2.7.4.6). Catalysed by nucleoside-diphosphate kinase: SS05631_c08950.
3. UTP => CTP. ATP + UTP + Ammonia <=> ADP + Orthophosphate + CTP (R00571, EC 6.3.4.2). Catalysed by CTP synthase: SS05631_c12210. Alternatively: ATP + UTP + L-Glutamine + H2O <=> ADP + Orthophosphate + CTP + L-Glutamate (R00573, EC 6.3.4.2). Catalysed by CTP synthase: SS05631_c12210.
4. CTP <=> CDP. ATP + CDP <=> ADP + CTP (R00570, EC 2.7.4.6). Catalysed by nucleoside-diphosphate kinase: SS05631_c08950.

## Reaction sequence 3 (genes listed for only part of it)
1. AMP => IMP. Reaction R00181. No gene is listed for this step.
2. IMP => Inosine. IMP + H2O <=> Inosine + Orthophosphate (R01126, EC 3.1.3.5). Catalysed by 5'/3'-nucleotidase: SS05631_c13170; 5'-nucleotidase / UDP-sugar diphosphatase: SS05631_c32590.
3. From the substrate of step 1: AMP => Adenosine. AMP + H2O <=> Adenosine + Orthophosphate (R00183, EC 3.1.3.5). Catalysed by 5'/3'-nucleotidase: SS05631_c13170; 5'-nucleotidase / UDP-sugar diphosphatase: SS05631_c32590.
4. Adenosine => Inosine. Adenosine + H2O <=> Inosine + Ammonia (R01560, EC 3.5.4.4). Catalysed by adenosine deaminase: SS05631_c38910; purine-nucleoside/S-methyl-5'-thioadenosine phosphorylase / adenosine deaminase: SS05631_c24140.
5. Inosine <=> Hypoxanthine. Inosine + Orthophosphate <=> Hypoxanthine + alpha-D-Ribose 1-phosphate (R01863, EC 2.4.2.1). Catalysed by purine-nucleoside phosphorylase: SS05631_c38870; purine-nucleoside/S-methyl-5'-thioadenosine phosphorylase / adenosine deaminase: SS05631_c24140.
6. Hypoxanthine => Xanthine. Hypoxanthine + NAD+ + H2O <=> Xanthine + NADH + H+ (R01768, EC 1.17.1.4). Catalysed by xanthine dehydrogenase YagR molybdenum-binding subunit: SS05631_c09520; xanthine dehydrogenase YagS FAD-binding subunit: SS05631_c09530; xanthine dehydrogenase small subunit: SS05631_b59060, SS05631_c24880; xanthine dehydrogenase large subunit: SS05631_b59050, SS05631_c24890; xanthine dehydrogenase YagT iron-sulfur-binding subunit: SS05631_c09540.
7. Xanthine => Urate. Xanthine + NAD+ + H2O <=> Urate + NADH + H+ (R02103, EC 1.17.1.4). Catalysed by xanthine dehydrogenase YagR molybdenum-binding subunit: SS05631_c09520; xanthine dehydrogenase YagS FAD-binding subunit: SS05631_c09530; xanthine dehydrogenase small subunit: SS05631_b59060, SS05631_c24880; xanthine dehydrogenase large subunit: SS05631_b59050, SS05631_c24890; xanthine dehydrogenase YagT iron-sulfur-binding subunit: SS05631_c09540.

## Reaction sequence 4
1. IMP => N6-(1,2-Dicarboxyethyl)-AMP. GTP + IMP + L-Aspartate <=> GDP + Orthophosphate + N6-(1,2-Dicarboxyethyl)-AMP (R01135, EC 6.3.4.4). Catalysed by adenylosuccinate synthase: SS05631_c31720.
2. N6-(1,2-Dicarboxyethyl)-AMP => AMP. N6-(1,2-Dicarboxyethyl)-AMP <=> Fumarate + AMP (R01083, EC 4.3.2.2). Catalysed by adenylosuccinate lyase: SS05631_c15910.
3. AMP <=> ADP. ATP + AMP <=> 2 ADP (R00127, EC 2.7.4.3). Catalysed by adenylate kinase: SS05631_c11490.
4. ADP <=> ATP. ATP + NDP <=> ADP + Nucleoside triphosphate (R00331, EC 2.7.4.6). Catalysed by nucleoside-diphosphate kinase: SS05631_c08950.

## Reaction sequence 5
1. GMP => Guanosine. GMP + H2O <=> Guanosine + Orthophosphate (R01227, EC 3.1.3.5). Catalysed by 5'/3'-nucleotidase: SS05631_c13170; 5'-nucleotidase / UDP-sugar diphosphatase: SS05631_c32590.
2. Guanosine <=> Guanine. Guanosine + Orthophosphate <=> Guanine + alpha-D-Ribose 1-phosphate (R02147, EC 2.4.2.1). Catalysed by purine-nucleoside phosphorylase: SS05631_c38870; purine-nucleoside/S-methyl-5'-thioadenosine phosphorylase / adenosine deaminase: SS05631_c24140.
3. Guanine => Xanthine. Guanine + H2O <=> Xanthine + Ammonia (R01676, EC 3.5.4.3). Catalysed by guanine deaminase: SS05631_b58980, SS05631_c24930.
4. Xanthine => Urate. Reaction R02103 (SS05631_c09520, SS05631_c09530, SS05631_b59060, SS05631_c24880, SS05631_b59050, SS05631_c24890, SS05631_c09540), as in step 7 of reaction sequence 3.

## Reaction sequence 6
1. ADP => dADP. dADP + Thioredoxin disulfide + H2O <=> Thioredoxin + ADP (R02017, EC 1.17.4.1). Catalysed by ribonucleoside-diphosphate reductase alpha chain: SS05631_c17160.
2. dADP <=> dATP. ATP + dADP <=> ADP + dATP (R01137, EC 2.7.4.6). Catalysed by nucleoside-diphosphate kinase: SS05631_c08950.
3. New starting compound: GDP => dGDP. dGDP + Thioredoxin disulfide + H2O <=> GDP + Thioredoxin (R02019, EC 1.17.4.1). Catalysed by ribonucleoside-diphosphate reductase alpha chain: SS05631_c17160.
4. dGDP <=> dGTP. ATP + dGDP <=> ADP + dGTP (R01857, EC 2.7.4.6). Catalysed by nucleoside-diphosphate kinase: SS05631_c08950.
5. New starting compound: CDP => dCDP. dCDP + Thioredoxin disulfide + H2O <=> Thioredoxin + CDP (R02024, EC 1.17.4.1). Catalysed by ribonucleoside-diphosphate reductase alpha chain: SS05631_c17160.
6. dCDP <=> dCTP. ATP + dCDP <=> ADP + dCTP (R02326, EC 2.7.4.6). Catalysed by nucleoside-diphosphate kinase: SS05631_c08950.
7. New starting compound: UDP <=> dUDP. dUDP + Thioredoxin disulfide + H2O <=> Thioredoxin + UDP (R02018, EC 1.17.4.1). Catalysed by ribonucleoside-diphosphate reductase alpha chain: SS05631_c17160.
8. dUDP <=> dUTP. ATP + dUDP <=> ADP + dUTP (R02331, EC 2.7.4.6). Catalysed by nucleoside-diphosphate kinase: SS05631_c08950.

## Reaction sequence 7
1. UDP <=> dUDP. Reaction R02018 (SS05631_c17160), as in step 7 of reaction sequence 6.
2. dUDP <=> dUTP. Reaction R02331 (SS05631_c08950), as in step 8 of reaction sequence 6.
3. dUTP => dUMP. dUTP + H2O <=> dUMP + Diphosphate (R02100, EC 3.6.1.23). Catalysed by dUTP diphosphatase: SS05631_c41340.
4. dUMP => dTMP. dUMP + 5,10-Methylenetetrahydrofolate <=> Dihydrofolate + dTMP (R02101, EC 2.1.1.45). Catalysed by thymidylate synthase: SS05631_c21910.
5. dTMP => dTDP. ATP + dTMP <=> ADP + dTDP (R02094, EC 2.7.4.9). Catalysed by dTMP kinase: SS05631_c17700.
6. dTDP <=> dTTP. ATP + dTDP <=> ADP + dTTP (R02093, EC 2.7.4.6). Catalysed by nucleoside-diphosphate kinase: SS05631_c08950.

## Further reactions
- AMP => Adenine. AMP + H2O <=> Adenine + D-Ribose 5-phosphate (R00182, EC 3.2.2.4). Catalysed by AMP nucleosidase: SS05631_c07810.
- Adenine <=> AMP. AMP + Diphosphate <=> Adenine + 5-Phospho-alpha-D-ribose 1-diphosphate (R00190, EC 2.4.2.7). Catalysed by adenine phosphoribosyltransferase: SS05631_c24310.
- Adenine => Hypoxanthine. Adenine + H2O <=> Hypoxanthine + Ammonia (R01244, EC 3.5.4.2). Catalysed by adenine deaminase: SS05631_c24740.
- Hypoxanthine => IMP. IMP + Diphosphate <=> Hypoxanthine + 5-Phospho-alpha-D-ribose 1-diphosphate (R01132, EC 2.4.2.8). Catalysed by hypoxanthine phosphoribosyltransferase: SS05631_c30630.
- dGTP => Deoxyguanosine. dGTP + H2O <=> Deoxyguanosine + Triphosphate (R01856, EC 3.1.5.1). Catalysed by dGTPase: SS05631_c13060.
- dGMP => Deoxyguanosine. dGMP + H2O <=> Deoxyguanosine + Orthophosphate (R01968, EC 3.1.3.5, 3.1.3.89). Catalysed by 5'/3'-nucleotidase: SS05631_c13170; 5'-nucleotidase: SS05631_c08340, SS05631_c15120; 5'-nucleotidase / UDP-sugar diphosphatase: SS05631_c32590.
- Deoxyguanosine <=> Guanine. Deoxyguanosine + Orthophosphate <=> Guanine + 2-Deoxy-D-ribose 1-phosphate (R01969, EC 2.4.2.1). Catalysed by purine-nucleoside phosphorylase: SS05631_c38870.
- Guanine => GMP. GMP + Diphosphate <=> Guanine + 5-Phospho-alpha-D-ribose 1-diphosphate (R01229, EC 2.4.2.22, 2.4.2.8). Catalysed by hypoxanthine phosphoribosyltransferase: SS05631_c30630; xanthine phosphoribosyltransferase: SS05631_c14790.
- dGMP <=> dGDP. ATP + dGMP <=> ADP + dGDP (R02090, EC 2.7.4.8). Catalysed by guanylate kinase: SS05631_c08780.
- Cytosine => Uracil. Cytosine + H2O <=> Uracil + Ammonia (R00974, EC 3.5.4.1). Catalysed by cytosine/creatinine deaminase: SS05631_b56740.
- Uracil => UMP. UMP + Diphosphate <=> Uracil + 5-Phospho-alpha-D-ribose 1-diphosphate (R00966, EC 2.4.2.9). Catalysed by uracil phosphoribosyltransferase: SS05631_c38900.
- UMP => Uridine. UMP + H2O <=> Uridine + Orthophosphate (R00963, EC 3.1.3.5). Catalysed by 5'/3'-nucleotidase: SS05631_c13170; 5'-nucleotidase / UDP-sugar diphosphatase: SS05631_c32590.
- CMP => Cytidine. CMP + H2O <=> Cytidine + Orthophosphate (R00511, EC 3.1.3.5). Catalysed by 5'/3'-nucleotidase: SS05631_c13170; 5'-nucleotidase / UDP-sugar diphosphatase: SS05631_c32590.
- CMP <=> CDP. ATP + CMP <=> ADP + CDP (R00512, EC 2.7.4.25). Catalysed by CMP/dCMP kinase: SS05631_c40400.
- Cytidine => Uridine. Cytidine + H2O <=> Uridine + Ammonia (R01878, EC 3.5.4.5). Catalysed by cytidine deaminase: SS05631_c38860.
- dUMP => dUDP. ATP + dUMP <=> ADP + dUDP (R02098, EC 2.7.4.9). Catalysed by dTMP kinase: SS05631_c17700.
- dUMP => Deoxyuridine. dUMP + H2O <=> Deoxyuridine + Orthophosphate (R02102, EC 3.1.3.5, 3.1.3.89). Catalysed by 5'/3'-nucleotidase: SS05631_c13170; 5'-nucleotidase: SS05631_c08340, SS05631_c15120; 5'-nucleotidase / UDP-sugar diphosphatase: SS05631_c32590.
- Deoxyuridine => dUMP. ATP + Deoxyuridine <=> ADP + dUMP (R02099, EC 2.7.1.21). Catalysed by thymidine kinase: SS05631_c24660.
- dCMP => Deoxycytidine. dCMP + H2O <=> Deoxycytidine + Orthophosphate (R01664, EC 3.1.3.5, 3.1.3.89). Catalysed by 5'/3'-nucleotidase: SS05631_c13170; 5'-nucleotidase: SS05631_c08340, SS05631_c15120; 5'-nucleotidase / UDP-sugar diphosphatase: SS05631_c32590.
- dCMP <=> dCDP. ATP + dCMP <=> ADP + dCDP (R01665, EC 2.7.4.25). Catalysed by CMP/dCMP kinase: SS05631_c40400.
- Deoxycytidine => Deoxyuridine. Deoxycytidine + H2O <=> Deoxyuridine + Ammonia (R02485, EC 3.5.4.5). Catalysed by cytidine deaminase: SS05631_c38860.
- dCTP => dUTP. dCTP + H2O <=> dUTP + Ammonia (R02325, EC 3.5.4.13). Catalysed by dCTP deaminase: SS05631_b50910, SS05631_c01460.
- dTMP => Thymidine. dTMP + H2O <=> Thymidine + Orthophosphate (R01569, EC 3.1.3.5, 3.1.3.89). Catalysed by 5'/3'-nucleotidase: SS05631_c13170; 5'-nucleotidase: SS05631_c08340, SS05631_c15120; 5'-nucleotidase / UDP-sugar diphosphatase: SS05631_c32590.
- Thymidine => dTMP. ATP + Thymidine <=> ADP + dTMP (R01567, EC 2.7.1.21). Catalysed by thymidine kinase: SS05631_c24660.
- Thymidine <=> Thymine. Thymidine + Orthophosphate <=> Thymine + 2-Deoxy-D-ribose 1-phosphate (R01570, EC 2.4.2.4). Catalysed by thymidine phosphorylase: SS05631_c38880.
- dTTP => dTMP. dTTP + H2O <=> dTMP + Diphosphate (R11323, EC 3.6.1.9, 3.6.1.-). Catalysed by nucleoside triphosphate diphosphatase: SS05631_c12480; nucleoside triphosphate pyrophosphatase: SS05631_c02220, SS05631_c37710.
- Adenosine <=> Adenine. Adenosine + Orthophosphate <=> Adenine + alpha-D-Ribose 1-phosphate (R01561, EC 2.4.2.1). Catalysed by purine-nucleoside phosphorylase: SS05631_c38870; purine-nucleoside/S-methyl-5'-thioadenosine phosphorylase / adenosine deaminase: SS05631_c24140.
- Xanthine => Xanthosine 5'-phosphate. Xanthosine 5'-phosphate + Diphosphate <=> Xanthine + 5-Phospho-alpha-D-ribose 1-diphosphate (R02142, EC 2.4.2.22, 2.4.2.8). Catalysed by hypoxanthine phosphoribosyltransferase: SS05631_c30630; xanthine phosphoribosyltransferase: SS05631_c14790.
- Xanthosine 5'-phosphate => Xanthosine. Xanthosine 5'-phosphate + H2O <=> Xanthosine + Orthophosphate (R02719, EC 3.1.3.5). Catalysed by 5'/3'-nucleotidase: SS05631_c13170; 5'-nucleotidase / UDP-sugar diphosphatase: SS05631_c32590.
- Xanthosine <=> Xanthine. Xanthosine + Orthophosphate <=> Xanthine + alpha-D-Ribose 1-phosphate (R02297, EC 2.4.2.1). Catalysed by purine-nucleoside phosphorylase: SS05631_c38870.
- ATP => AMP. ATP + H2O <=> AMP + Diphosphate (R00087, EC 3.6.1.9). Catalysed by nucleoside triphosphate diphosphatase: SS05631_c12480.
- GTP => GMP. GTP + H2O <=> GMP + Diphosphate (R00426, EC 3.6.1.9). Catalysed by nucleoside triphosphate diphosphatase: SS05631_c12480.
- UTP => UMP. UTP + H2O <=> UMP + Diphosphate (R00662, EC 3.6.1.9, 3.6.1.-). Catalysed by nucleoside triphosphate diphosphatase: SS05631_c12480; nucleoside triphosphate pyrophosphatase: SS05631_c02220, SS05631_c37710.
- CTP => CMP. CTP + H2O <=> CMP + Diphosphate (R00515, EC 3.6.1.9, 3.6.1.-). Catalysed by nucleoside triphosphate diphosphatase: SS05631_c12480; nucleoside triphosphate pyrophosphatase: SS05631_c02220, SS05631_c37710.
- XTP => Xanthosine 5'-phosphate. XTP + H2O <=> Xanthosine 5'-phosphate + Diphosphate (R02720, EC 3.6.1.66). Catalysed by XTP/dITP diphosphohydrolase: SS05631_c00070.
- dIDP <=> dITP. ATP + dIDP <=> ADP + dITP (R03530, EC 2.7.4.6). Catalysed by nucleoside-diphosphate kinase: SS05631_c08950.
- dITP => 2'-Deoxyinosine 5'-phosphate. dITP + H2O <=> 2'-Deoxyinosine 5'-phosphate + Diphosphate (R03531, EC 3.6.1.66). Catalysed by XTP/dITP diphosphohydrolase: SS05631_c00070.
- 2'-Deoxyinosine 5'-phosphate => Deoxyinosine. 2'-Deoxyinosine 5'-phosphate + H2O <=> Deoxyinosine + Orthophosphate (R12958, EC 3.1.3.5, 3.1.3.89). Catalysed by 5'/3'-nucleotidase: SS05631_c13170; 5'-nucleotidase: SS05631_c08340, SS05631_c15120; 5'-nucleotidase / UDP-sugar diphosphatase: SS05631_c32590.
- Deoxyinosine <=> Hypoxanthine. Deoxyinosine + Orthophosphate <=> Hypoxanthine + 2-Deoxy-D-ribose 1-phosphate (R02748, EC 2.4.2.1). Catalysed by purine-nucleoside phosphorylase: SS05631_c38870.
- IDP <=> ITP. ATP + IDP <=> ADP + ITP (R00722, EC 2.7.4.6). Catalysed by nucleoside-diphosphate kinase: SS05631_c08950.
- dAMP <=> dADP. ATP + dAMP <=> ADP + dADP (R01547, EC 2.7.4.3). Catalysed by adenylate kinase: SS05631_c11490.
- dAMP => Deoxyadenosine. dAMP + H2O <=> Deoxyadenosine + Orthophosphate (R02088, EC 3.1.3.5, 3.1.3.89). Catalysed by 5'/3'-nucleotidase: SS05631_c13170; 5'-nucleotidase: SS05631_c08340, SS05631_c15120; 5'-nucleotidase / UDP-sugar diphosphatase: SS05631_c32590.
- Deoxyadenosine => Deoxyinosine. Deoxyadenosine + H2O <=> Deoxyinosine + Ammonia (R02556, EC 3.5.4.4). Catalysed by adenosine deaminase: SS05631_c38910.
- Deoxyadenosine <=> Adenine. Deoxyadenosine + Orthophosphate <=> Adenine + 2-Deoxy-D-ribose 1-phosphate (R02557, EC 2.4.2.1). Catalysed by purine-nucleoside phosphorylase: SS05631_c38870.

Name of this pathway: Nucleotide metabolism - Sinorhizobium sp. CCBAU 05631
KEGG pathway sino01232
Class: Pathway map

## Modules complete in this genome
- Adenine ribonucleotide biosynthesis, IMP => ADP,ATP (M00049)
- Guanine ribonucleotide biosynthesis, IMP => GDP,GTP (M00050)
- Pyrimidine ribonucleotide biosynthesis, UMP => UDP/UTP,CDP/CTP (M00052)
- Guanine ribonucleotide degradation, GMP => Urate (M00959)
- Adenine ribonucleotide degradation, AMP => Urate (M00958)
